One subsystem of Mus musculus (SchroederLabWSU/ecMMU1868-TPS), a genome-scale metabolic model of Mus musculus: 23 reactions and 31 genes.

1. Fucokinase, EC 2.7.1.52
   ATP + L-Fucose -> ADP + L-Fucose 1-Phosphate + H+  (cytoplasm)
   Genes: Fcsk
   MetaNetX MNXR143107

2. Fucose-1-phosphate guanylyltransferase, EC 2.7.7.30
   L-Fucose 1-Phosphate + GTP + H+ <-> Guanosine-5'-Diphosphate-L-Fucose + Diphosphate  (cytoplasm)
   Genes: Fpgt or Tnni3k
   Rhea 13549, 13550; KEGG R01951; MetaNetX MNXR139952

3. Hexokinase (D-mannose:ATP), EC 2.7.1.1, 2.7.1.7
   ATP + D-Mannose -> ADP + H+ + D-Mannose 6-Phosphate  (cytoplasm)
   Genes: Hk1 or Gck or Hk2 or Hk3 or Hkdc1
   Rhea 11028, 11029; KEGG R01326; MetaNetX MNXR95795

4. Mannose-6-phosphate isomerase, EC 5.3.1.8
   D-Mannose 6-Phosphate <-> D-Fructose 6-Phosphate  (cytoplasm)
   Genes: Mpi
   KEGG R01819; MetaNetX MNXR101382

5. 6 phosphofructo 2 kinase, EC 2.7.1.105
   ATP + D-Fructose 6-Phosphate -> ADP + Beta-D-Fructofuranose 2,6-Bisphosphate + H+  (cytoplasm)
   Genes: Pfkfb4 or Pfkfb1 or Pfkfb3 or Pfkfb2
   Rhea 15653, 15654; KEGG R02732; MetaNetX MNXR102508

6. Fructose 2 6 bisphosphate 2 phosphatase, EC 3.1.3.46
   Beta-D-Fructofuranose 2,6-Bisphosphate + H2O -> D-Fructose 6-Phosphate + Orthophosphate  (cytoplasm)
   Genes: Fbp1 or Pfkfb4 or Pfkfb1 or Pfkfb3 or Pfkfb2 or Fbp2
   Rhea 17289, 17290; KEGG R02731; MetaNetX MNXR99466

7. UTP:D-fructose-6-phosphate 1-phosphotransferase EC:2.7.1.11
   D-Fructose 6-Phosphate + Uridine-5'-TrIphosphate -> D-Fructose 1,6-Bisphosphate + H+ + Uridine Diphosphate  (cytoplasm)
   Genes: Pfkl
   MetaNetX MNXR105312

8. Phosphomannomutase, EC 5.4.2.8
   D-Mannose 1-Phosphate <-> D-Mannose 6-Phosphate  (cytoplasm)
   Genes: Pmm1 or Pgm2 or Pmm2
   Rhea 11140, 11141; KEGG R01818; MetaNetX MNXR101729

9. Mannose 1 phosphate guanylyltransferase, EC 2.7.7.13
   GTP + H+ + D-Mannose 1-Phosphate -> Guanosine-Diphosphate-Alpha-D-Mannose + Diphosphate  (cytoplasm)
   Genes: Gmppa or Gmppb
   Rhea 15229, 15230; KEGG R00885; MetaNetX MNXR101375

10. GDP-D-mannose dehydratase, EC 4.2.1.47
   Guanosine-Diphosphate-Alpha-D-Mannose -> Guanosine-5'-Diphosphate-4-Dehydro-6-Deoxy-Alpha-D-Mannose + H2O  (cytoplasm)
   Genes: Gmds
   Rhea 23820, 23821; KEGG R00888; MetaNetX MNXR100377

11. GDP-L-fucose synthase, EC 1.1.1.271
   Guanosine-5'-Diphosphate-4-Dehydro-6-Deoxy-Alpha-D-Mannose + H+ + NADPH -> Guanosine-5'-Diphosphate-L-Fucose + NADP+  (cytoplasm)
   Genes: Gfus
   Rhea 18885, 18886; KEGG R05692; MetaNetX MNXR100108

12. Glycolysis / Glyconeogenesis EC:2.7.1.1
   Iinosine-5'-Triphosphate + D-Mannose -> H+ + Inosine-5'-Diphosphate + D-Mannose 6-Phosphate  (cytoplasm)
   Genes: Hk1 or Hk2 or Hk3
   KEGG R01327; MetaNetX MNXR105328

13. Glycolysis / Glyconeogenesis EC:2.7.1.1
   Deoxyadenosine Triphosphate + D-Mannose -> Deoxyadenosine Diphosphate + H+ + D-Mannose 6-Phosphate  (cytoplasm)
   Genes: Hk1 or Hk2 or Hk3
   KEGG R01330; MetaNetX MNXR105329

14. Mannose-1-phosphate guanylyltransferase (GDP), EC 2.7.7.22
   GDP + H+ + D-Mannose 1-Phosphate -> Guanosine-Diphosphate-Alpha-D-Mannose + Orthophosphate  (cytoplasm)
   Genes: Gmppa or Gmppb
   Rhea 12905, 12906; KEGG R00883; MetaNetX MNXR101376

15. Ketohexokinase, EC 2.7.1.3
   ATP + D-Fructose -> ADP + D-Fructose 1-Phosphate + H+  (cytoplasm)
   Genes: Khk
   Rhea 18145, 18146; KEGG R00866; MetaNetX MNXR100936

16. D Fructose 1 phosphate D glyceraldehyde 3 phosphate lyase, EC 4.1.2.13
   D-Fructose 1-Phosphate <-> Dihydroxyacetone Phosphate + D-Glyceraldehyde  (cytoplasm)
   Genes: Aldoa or Aldob or Aldoc
   Rhea 30851, 30852; KEGG R02568; MetaNetX MNXR99460

17. Triokinase, EC 2.7.1.28
   ATP + D-Glyceraldehyde -> ADP + Glyceraldehyde 3-Phosphate + H+  (cytoplasm)
   Rhea 13941, 13942; KEGG R01059; MetaNetX MNXR104940

18. D sorbitol dehydrogenase  D fructose producing, EC 1.1.1.14, 1.1.1.15
   NAD+ + D-Sorbitol -> D-Fructose + H+ + NADH  (cytoplasm)
   Genes: Sord
   Rhea 33031, 33032; KEGG R00875; MetaNetX MNXR104283

19. Glycolysis / Glyconeogenesis EC:2.7.1.1
   D-Fructose + Iinosine-5'-Triphosphate -> D-Fructose 6-Phosphate + H+ + Inosine-5'-Diphosphate  (cytoplasm)
   Genes: Hk1 or Hk2 or Hk3
   MetaNetX MNXR105326

20. Glycolysis / Glyconeogenesis EC:2.7.1.1
   Deoxyadenosine Triphosphate + D-Fructose -> Deoxyadenosine Diphosphate + D-Fructose 6-Phosphate + H+  (cytoplasm)
   Genes: Hk1 or Hk2 or Hk3
   MetaNetX MNXR105327

21. Hexokinase (D-fructose:ATP), EC 2.7.1.1, 2.7.1.4
   ATP + D-Fructose -> ADP + D-Fructose 6-Phosphate + H+  (cytoplasm)
   Genes: Gck or Hk1 or Hk3 or Hk2 or Hkdc1
   KEGG R00867; MetaNetX MNXR100614

22. D sorbitol reductase, EC 1.1.1.19, 1.1.1.2, 1.1.1.21, 1.1.1.72
   D-Glucose + H+ + NADPH -> NADP+ + D-Sorbitol  (cytoplasm)
   Genes: Akr7a5 or Akr1a1 or Akr1b1
   MetaNetX MNXR104286

23. Aldehyde Reductase, EC 1.1.1.21
   NAD+ + D-Sorbitol <-> D-Glucose + H+ + NADH  (cytoplasm)
   MetaNetX MNXR103511

Subsystem: Fructose and mannose metabolism